A KEGG organism pathway
Organism: Meleagris gallopavo (turkey) (Eukaryotes > Animals > Birds > Galliformes) (part 7 of 14)
Derived from the reference map by orthology, which does not show that the pathway is active here.

## Further reactions
2-Oxo-3-hydroxy-4-phosphobutanoate <=> O-Phospho-4-hydroxy-L-threonine. O-Phospho-4-hydroxy-L-threonine + 2-Oxoglutarate <=> 2-Oxo-3-hydroxy-4-phosphobutanoate + L-Glutamate (R05085, EC 2.6.1.52). Catalysed by phosphoserine aminotransferase: PSAT1.
Pyridoxine phosphate <=> Pyridoxal phosphate. Pyridoxine phosphate + Oxygen <=> Hydrogen peroxide + Pyridoxal phosphate (R00278, EC 1.4.3.5). Catalysed by pyridoxamine 5'-phosphate oxidase: PNPO (100549954).
Thiamin monophosphate <=> Thiamine. Thiamin monophosphate + H2O <=> Thiamine + Orthophosphate (R02135, EC 3.1.3.1, 3.1.3.2). Catalysed by alkaline phosphatase: 100540703, 100540856, ALPL; low molecular weight phosphotyrosine protein phosphatase: ACP1 (100545979).
Thiamine <=> Thiamin diphosphate. ATP + Thiamine <=> AMP + Thiamin diphosphate (R00619, EC 2.7.6.2). Catalysed by thiamine pyrophosphokinase: TPK1 (104909366).
L-Tryptophan <=> Tryptamine. L-Tryptophan <=> Tryptamine + CO2 (R00685, EC 4.1.1.105, 4.1.1.28). Catalysed by aromatic-L-amino-acid/L-tryptophan decarboxylase: DDC.
2-trans,6-trans-Farnesal <=> Farnesoic acid. 2-trans,6-trans-Farnesal + NAD+ + H2O <=> Farnesoic acid + NADH + H+ (R08146, EC 1.2.1.3). Catalysed by aldehyde dehydrogenase (NAD+): ALDH3A2, ALDH2.
Urate <=> 5-Hydroxyisourate. Urate + Oxygen + H2O <=> 5-Hydroxyisourate + Hydrogen peroxide (R02106, EC 1.7.3.3). Catalysed by urate oxidase: 100551010.
5-Hydroxyisourate <=> 5-Hydroxy-2-oxo-4-ureido-2,5-dihydro-1H-imidazole-5-carboxylate. 5-Hydroxyisourate + H2O <=> 5-Hydroxy-2-oxo-4-ureido-2,5-dihydro-1H-imidazole-5-carboxylate (R06601, EC 3.5.2.17). Catalysed by 5-hydroxyisourate hydrolase: 100546870.
L-Threonine <=> 2-Oxobutanoate. L-Threonine <=> 2-Oxobutanoate + Ammonia (R00996, EC 4.3.1.19). Catalysed by threonine dehydratase: LOC100538632; L-serine/L-threonine ammonia-lyase: SDSL.
L-Cystathionine <=> L-Cysteine. L-Cystathionine + H2O <=> L-Cysteine + Ammonia + 2-Oxobutanoate (R01001, EC 4.4.1.1). Catalysed by cystathionine gamma-lyase: CTH (100541672).
L-Tyrosine <=> Tyramine. L-Tyrosine <=> Tyramine + CO2 (R00736, EC 4.1.1.28). Catalysed by aromatic-L-amino-acid/L-tryptophan decarboxylase: DDC.
Ammonia <=> L-Glutamine. ATP + L-Glutamate + Ammonia <=> ADP + Orthophosphate + L-Glutamine (R00253, EC 6.3.1.2). Catalysed by glutamine synthetase: 100539008, GLUL (100545435).
(2R)-3-Sulfolactate <=> 3-Sulfopyruvate. (2R)-3-Sulfolactate + NAD+ <=> 3-Sulfopyruvate + NADH + H+ (R07136, EC 1.1.1.37). Catalysed by malate dehydrogenase: MDH1; malate dehydrogenase: MDH2.
N-Acetylornithine <=> L-Ornithine. N-Acetylornithine + H2O <=> Acetate + L-Ornithine (R00669, EC 3.5.1.14). Catalysed by aminoacylase: ACY1 (100550404).
L-Aspartate <=> beta-Alanine. L-Aspartate <=> beta-Alanine + CO2 (R00489, EC 4.1.1.11, 4.1.1.15). Catalysed by glutamate decarboxylase: GAD1, GAD2, 104911775; sulfinoalanine decarboxylase / aspartate 1-decarboxylase: GADL1 (100547015), CSAD (100547396).
Acetoacetate <=> (R)-3-Hydroxybutanoate. (R)-3-Hydroxybutanoate + NAD+ <=> Acetoacetate + NADH + H+ (R01361, EC 1.1.1.30). Catalysed by 3-hydroxybutyrate dehydrogenase: BDH1 (100544505), 100545437.
Spermine <=> 3-Aminopropanal. Spermine + Oxygen + H2O <=> Spermidine + 3-Aminopropanal + Hydrogen peroxide (R09076, EC 1.5.3.16). Catalysed by spermine oxidase: SMOX (100540689).
3-Aminopropanal <=> beta-Alanine. 3-Aminopropanal + NAD+ + H2O <=> beta-Alanine + NADH + H+ (R00904, EC 1.2.1.3, 1.2.1.5). Catalysed by aldehyde dehydrogenase (NAD+): ALDH3A2, ALDH2; aldehyde dehydrogenase (NAD(P)+): 100548799, 100548954, 100549110; aldehyde dehydrogenase family 9 member A1: ALDH9A1; aldehyde dehydrogenase family 7 member A1: ALDH7A1.
dTDP-glucose <=> dTDP-4-oxo-6-deoxy-D-glucose. dTDP-glucose <=> dTDP-4-oxo-6-deoxy-D-glucose + H2O (R06513, EC 4.2.1.46). Catalysed by dTDP-glucose 4,6-dehydratase: TGDS (100543706).
N-Acetyl-alpha-D-galactosamine 1-phosphate <=> UDP-N-acetyl-D-galactosamine. UTP + N-Acetyl-alpha-D-galactosamine 1-phosphate <=> Diphosphate + UDP-N-acetyl-D-galactosamine (R10183, EC 2.7.7.83). Catalysed by UDP-N-acetylglucosamine/UDP-N-acetylgalactosamine diphosphorylase: UAP1L1, UAP1.
Progesterone <=> 11-Deoxycorticosterone. Progesterone + [Reduced NADPH---hemoprotein reductase] + Oxygen <=> 11-Deoxycorticosterone + [Oxidized NADPH---hemoprotein reductase] + H2O (R02213, EC 1.14.14.16). Catalysed by steroid 21-monooxygenase: CYP21A2.
Glycerone <=> Glycerone phosphate. ATP + Glycerone <=> ADP + Glycerone phosphate (R01011, EC 2.7.1.29). Catalysed by triose/dihydroxyacetone kinase / FAD-AMP lyase (cyclizing): TKFC (100538423).
L-Arginine <=> Agmatine. L-Arginine <=> Agmatine + CO2 (R00566, EC 4.1.1.19). Catalysed by arginine decarboxylase: AZIN2 (100549542).
(S)-Malate <=> Pyruvate + CO2. (S)-Malate + NADP+ <=> Pyruvate + CO2 + NADPH + H+ (R00216, EC 1.1.1.40). Catalysed by malate dehydrogenase (oxaloacetate-decarboxylating)(NADP+): ME1 (100125332), ME3 (100538617).
Sulfate <=> Adenylyl sulfate. ATP + Sulfate <=> Diphosphate + Adenylyl sulfate (R00529, EC 2.7.7.4). Catalysed by 3'-phosphoadenosine 5'-phosphosulfate synthase: PAPSS2 (100540947), PAPSS1 (100543301).
Adenylyl sulfate <=> 3'-Phosphoadenylyl sulfate. ATP + Adenylyl sulfate <=> ADP + 3'-Phosphoadenylyl sulfate (R00509, EC 2.7.1.25). Catalysed by 3'-phosphoadenosine 5'-phosphosulfate synthase: PAPSS2, PAPSS1.
2,5-Dioxopentanoate <=> 2-Oxoglutarate. 2,5-Dioxopentanoate + NADP+ + H2O <=> 2-Oxoglutarate + NADPH + H+ (R00264, EC 1.2.1.3). Catalysed by aldehyde dehydrogenase (NAD+): ALDH3A2, ALDH2.
Phenylpyruvate <=> L-Phenylalanine. L-Phenylalanine + 2-Oxoglutarate <=> Phenylpyruvate + L-Glutamate (R00694, EC 2.6.1.1, 2.6.1.5). Catalysed by tyrosine aminotransferase: TAT; aspartate aminotransferase, cytoplasmic: GOT1; aspartate aminotransferase, mitochondrial: GOT2.
Vitamin D3 <=> Calcidiol. Calcidiol + [Oxidized NADPH---hemoprotein reductase] + H2O <=> Vitamin D3 + [Reduced NADPH---hemoprotein reductase] + Oxygen (R03611, EC 1.14.14.24). Catalysed by vitamin D 25-hydroxylase: 100547524, CYP2R1 (104910999).
alpha-D-Glucose 6-phosphate <=> D-Glucose 1-phosphate. D-Glucose 1-phosphate <=> alpha-D-Glucose 6-phosphate (R00959, EC 5.4.2.2). Catalysed by phosphoglucomutase: PGM1; phosphoglucomutase / phosphopentomutase: PGM2 (100538783).
L-Glutamate 5-semialdehyde <=> L-Glutamate. L-Glutamate 5-semialdehyde + NADP+ + H2O <=> L-Glutamate + NADPH + H+ (R13148, EC 1.2.1.88). Catalysed by 1-pyrroline-5-carboxylate dehydrogenase: ALDH4A1 (100549949).
D-Mannose 6-phosphate <=> 3-Deoxy-D-glycero-D-galacto-non-2-ulopyranosonate 9-phosphate. Phosphoenolpyruvate + D-Mannose 6-phosphate + H2O <=> 3-Deoxy-D-glycero-D-galacto-non-2-ulopyranosonate 9-phosphate + Orthophosphate (R11439, EC 2.5.1.132). Catalysed by sialic acid synthase: NANS.
3-Deoxy-D-glycero-D-galacto-non-2-ulopyranosonate <=> CMP-3-deoxy-D-glycero-D-galacto-non-2-ulopyranosonate. CTP + 3-Deoxy-D-glycero-D-galacto-non-2-ulopyranosonate <=> Diphosphate + CMP-3-deoxy-D-glycero-D-galacto-non-2-ulopyranosonate (R11441, EC 2.7.7.92). Catalysed by N-acylneuraminate/3-deoxy-D-glycero-D-galacto-nononate cytidylyltransferase: CMAS.
UDP-glucuronate <=> UDP-D-xylose. UDP-glucuronate <=> UDP-D-xylose + CO2 (R01384, EC 4.1.1.35). Catalysed by UDP-glucuronate decarboxylase: UXS1 (100544639).
myo-Inositol <=> D-Glucuronate. myo-Inositol + Oxygen <=> D-Glucuronate + H2O (R01184, EC 1.13.99.1). Catalysed by inositol oxygenase: MIOX (100542820).
L-Ornithine <=> Putrescine. L-Ornithine <=> Putrescine + CO2 (R00670, EC 4.1.1.17). Catalysed by ornithine decarboxylase: ODC1 (100550892).
Lc3Cer <=> Paragloboside. UDP-D-galactose + Lc3Cer <=> UDP + Paragloboside (R05977, EC 2.4.1.275, 2.4.1.-). Catalysed by beta-1,4-galactosyltransferase 1: B4GALT1; beta-1,4-galactosyltransferase 2: B4GALT2; beta-1,4-galactosyltransferase 3: 100548019; beta-1,4-galactosyltransferase 4: B4GALT4 (100547867).
Hexadecanoic acid <=> Palmitoyl-CoA. ATP + Hexadecanoic acid + CoA <=> AMP + Palmitoyl-CoA + Diphosphate (R01280, EC 6.2.1.3). Catalysed by long-chain-fatty-acid---CoA ligase: ACSL4 (100539925), ACSL1 (100546186), ACSL5 (100548195), ACSL6 (100548919), ACSL3 (100549940); long-chain-fatty-acid---CoA ligase: ACSBG2 (100542721), ACSBG1 (100551321).
Ubiquinone + NADH + H+ => Ubiquinol + NAD+. Ubiquinone + NADH + H+ + 4 H+ <=> Ubiquinol + NAD+ + 4 H+ (R11945, EC 7.1.1.2). Catalysed by NADH-ubiquinone oxidoreductase chain 1: ND1 (5848011); NADH-ubiquinone oxidoreductase chain 2: ND2 (5848009); NADH-ubiquinone oxidoreductase chain 3: ND3 (5848008); NADH-ubiquinone oxidoreductase chain 4: ND4 (5848007); NADH-ubiquinone oxidoreductase chain 4L: ND4L (5848001); NADH-ubiquinone oxidoreductase chain 5: ND5 (5848002); NADH-ubiquinone oxidoreductase chain 6: ND6 (5848006); NADH dehydrogenase (ubiquinone) Fe-S protein 1: NDUFS1 (100540281); NADH dehydrogenase (ubiquinone) Fe-S protein 2: NDUFS2 (104915859); NADH dehydrogenase (ubiquinone) Fe-S protein 3: NDUFS3 (100547679); NADH dehydrogenase (ubiquinone) Fe-S protein 7: NDUFS7 (100543648); NADH dehydrogenase (ubiquinone) Fe-S protein 8: NDUFS8 (100544393); NADH dehydrogenase (ubiquinone) flavoprotein 1: NDUFV1 (100547569); NADH dehydrogenase (ubiquinone) flavoprotein 2: NDUFV2 (100549664).
Ubiquinone + Succinate <=> Ubiquinol + Fumarate (R13223, EC 1.3.5.1). Catalysed by succinate dehydrogenase (ubiquinone) flavoprotein subunit: SDHA; succinate dehydrogenase (ubiquinone) iron-sulfur subunit: SDHB.
D-Ribose 5-phosphate <=> 5-Phospho-alpha-D-ribose 1-diphosphate. ATP + D-Ribose 5-phosphate <=> AMP + 5-Phospho-alpha-D-ribose 1-diphosphate (R01049, EC 2.7.6.1). Catalysed by ribose-phosphate pyrophosphokinase: PRPS1 (100542009), PRPS2 (100542827).
(Glc)3 (GlcNAc)2 (Man)9 (PP-Dol)1 + Protein asparagine <=> Dolichyl diphosphate + (Glc)3 (GlcNAc)2 (Man)9 (Asn)1. Protein asparagine + G00008 <=> Dolichyl diphosphate + G00009 (R05976, EC 2.4.99.18). Catalysed by dolichyl-diphosphooligosaccharide---protein glycosyltransferase subunit 4: OST4 (100544855); dolichyl-diphosphooligosaccharide---protein glycosyltransferase: STT3A (100544158), STT3B (100547170); dolichyl-diphosphooligosaccharide---protein glycosyltransferase subunit 1 (ribophorin I): RPN1 (100551171); dolichyl-diphosphooligosaccharide---protein glycosyltransferase subunit 2 (ribophorin II): RPN2 (100549135); dolichyl-diphosphooligosaccharide---protein glycosyltransferase subunit DAD1/OST2: DAD1 (100547759); dolichyl-diphosphooligosaccharide---protein glycosyltransferase subunit DDOST/WBP1: DDOST (100550468).
ADP + Orthophosphate <=> ATP + H2O. ATP + H2O <=> ADP + Orthophosphate (R00086, EC 3.6.1.15, 3.6.1.5, 3.6.1.-). Catalysed by adenosinetriphosphatase: ENTPD2 (100544308); apyrase: ENTPD1 (100543984), 100546469, 100547435, 100547592, ENTPD3 (100550087); nucleoside-triphosphatase: NTPCR (100539803).
Malonyl-[acyl-carrier protein] + Hexadecanoyl-[acp] <=> 3-Oxostearoyl-[acp]. Hexadecanoyl-[acp] + Malonyl-[acyl-carrier protein] <=> 3-Oxostearoyl-[acp] + Acyl-carrier protein + CO2 (R07762, EC 2.3.1.179, 2.3.1.199). Catalysed by 3-oxoacyl-[acyl-carrier-protein] synthase II: OXSM; elongation of very long chain fatty acids protein 6: ELOVL3 (100539665), ELOVL6 (100542840).
Octanoyl-[acp] <=> Octanoic acid. Octanoyl-[acp] + H2O <=> Acyl-carrier protein + Octanoic acid (R08157, EC 3.1.2.21). Catalysed by medium-chain acyl-[acyl-carrier-protein] hydrolase: OLAH.
Decanoyl-[acp] <=> Decanoic acid. Decanoyl-[acp] + H2O <=> Acyl-carrier protein + Decanoic acid (R08158, EC 3.1.2.21). Catalysed by medium-chain acyl-[acyl-carrier-protein] hydrolase: OLAH.
Tetradecanoyl-[acp] <=> Tetradecanoic acid. Tetradecanoyl-[acp] + H2O <=> Acyl-carrier protein + Tetradecanoic acid (R08159, EC 3.1.2.14). Catalysed by fatty acid synthase, animal type: FASN.
Hexadecanoyl-[acp] <=> Hexadecanoic acid. Hexadecanoyl-[acp] + H2O <=> Acyl-carrier protein + Hexadecanoic acid (R01706, EC 2.3.1.85). Catalysed by fatty acid synthase, animal type: FASN.
Hexadecanoic acid <=> Palmitoyl-CoA. Palmitoyl-CoA + H2O <=> CoA + Hexadecanoic acid (R01274, EC 3.1.2.2, 3.1.2.22). Catalysed by acyl-coenzyme A thioesterase 1/2/4: 100542633, 100545422, 100545577; palmitoyl-protein thioesterase: PPT1 (100540149), PPT2 (104915837); acyl-coenzyme A thioesterase 7: ACOT7 (100547443).
Links Retinyl palmitate and Hexadecanoic acid + Retinol. Retinyl palmitate + H2O <=> Retinol + Hexadecanoic acid (R02368, EC 3.1.1.-). Catalysed by patatin-like phospholipase domain-containing protein 4: PNPLA4 (100544945).
Retinol <=> Retinal. Retinol + NAD+ <=> Retinal + NADH + H+ (R02124, EC 1.1.1.1, 1.1.1.105). Catalysed by S-(hydroxymethyl)glutathione dehydrogenase / alcohol dehydrogenase: 100544708; retinol dehydrogenase / 3alpha-hydroxysteroid dehydrogenase: 100543781; retinol dehydrogenase 16: 100544439; alcohol dehydrogenase 1/7: 100545163, 104910746, LOC104915445 (104915445), 104915446; all-trans-retinol dehydrogenase (NAD+): SDR16C5 (100538468), 100550995; dehydrogenase/reductase SDR family member 7C: DHRS7C (100539331).
Retinal <=> beta-Carotene. beta-Carotene + Oxygen <=> 2 Retinal (R00032, EC 1.13.11.63). Catalysed by beta-carotene 15,15'-dioxygenase: BCO1 (100549225).
Retinal <=> Retinoate. Retinal + NAD+ + H2O <=> Retinoate + NADH + H+ (R02123, EC 1.2.1.36). Catalysed by retinal dehydrogenase: ALDH1A2 (100545801), ALDH1A3 (100546607), ALDH1A1 (104915075).
Retinoate <=> all-trans-4-Hydroxyretinoic acid. Retinoate + [Reduced NADPH---hemoprotein reductase] + Oxygen <=> all-trans-4-Hydroxyretinoic acid + [Oxidized NADPH---hemoprotein reductase] + H2O (R08392, EC 1.14.14.1, 1.14.14.-). Catalysed by cytochrome P450 family 2 subfamily C: 100544448, LOC104915610 (104915610); cytochrome P450 family 2 subfamily W1: LOC100546874 (100546874), CYP2W1 (100547030); cytochrome P450 family 3 subfamily A: CYP3A80 (678668), CYP3A37 (678669); cytochrome P450 family 26 subfamily A: CYP26A1 (100540904); cytochrome P450 family 26 subfamily B: CYP26B1 (100544938); cytochrome P450 family 26 subfamily C: CYP26C1 (100542130).
Retinal <=> Retinoate. Retinal + Oxygen + H2O <=> Retinoate + Hydrogen peroxide (R02125, EC 1.2.3.1). Catalysed by aldehyde oxidase: AOX1 (100548803), LOC100549268 (100549268).
Links Retinyl ester and 11-cis-Retinol. Retinyl ester + H2O <=> 11-cis-Retinol + Fatty acid (R08388, EC 3.1.1.64). Catalysed by retinoid isomerohydrolase / lutein isomerase: RPE65 (100539517).
11-cis-Retinol <=> 11-cis-Retinyl palmitate. Palmitoylphosphatidylcholine + 11-cis-Retinol <=> 11-cis-Retinyl palmitate + 2-Acyl-sn-glycero-3-phosphocholine (R08389, EC 2.3.1.135). Catalysed by phosphatidylcholine-retinol O-acyltransferase: LRAT (104910504).
Retinol <=> Retinal. Retinol + NADP+ <=> Retinal + NADPH + H+ (R08379, EC 1.1.1.300, 1.1.1.-). Catalysed by short-chain dehydrogenase/reductase 3: DHRS3 (100541886); dehydrogenase/reductase SDR family member 4: 104916486; retinol dehydrogenase 8: 100541057, RDH8 (100544161); retinol dehydrogenase 10: RDH10 (100546900); retinol dehydrogenase 12: 100540846.
Links Retinol and Retinyl ester. Phosphatidylcholine + Retinol <=> 2-Acyl-sn-glycero-3-phosphocholine + Retinyl ester (R08387, EC 2.3.1.135). Catalysed by phosphatidylcholine-retinol O-acyltransferase: LRAT.
CoA <=> Acyl-carrier protein. CoA + Apo-[acyl-carrier protein] <=> Adenosine 3',5'-bisphosphate + Acyl-carrier protein (R01625, EC 2.7.8.-). Catalysed by 4'-phosphopantetheinyl transferase: AASDHPPT (100542622).
Pantetheine 4'-phosphate <=> Dephospho-CoA. Dephospho-CoA + H2O <=> Pantetheine 4'-phosphate + AMP (R03036, EC 3.6.1.9). Catalysed by ectonucleotide pyrophosphatase/phosphodiesterase family member 1/3: ENPP1 (100544125), ENPP3 (100544279).
Acetyl-CoA <=> Malonyl-CoA. Malonyl-CoA <=> Acetyl-CoA + CO2 (R00233, EC 4.1.1.9). Catalysed by malonyl-CoA decarboxylase: MLYCD (100539312).
Malonyl-CoA <=> Very-long-chain 3-oxoacyl-CoA. Very-long-chain acyl-CoA + Malonyl-CoA <=> Very-long-chain 3-oxoacyl-CoA + CO2 + CoA (R10825, EC 2.3.1.199). Catalysed by elongation of very long chain fatty acids protein 6: ELOVL3, ELOVL6; elongation of very long chain fatty acids protein 2: ELOVL2 (100538879); elongation of very long chain fatty acids protein 5: ELOVL5 (100540425); elongation of very long chain fatty acids protein 1: ELOVL1 (100539668); elongation of very long chain fatty acids protein 4: ELOVL4 (100546793); elongation of very long chain fatty acids protein 7: ELOVL7 (104914910).
Acetoacetyl-CoA <=> Acetoacetate. Succinyl-CoA + Acetoacetate <=> Succinate + Acetoacetyl-CoA (R00410, EC 2.8.3.5). Catalysed by 3-oxoacid CoA-transferase: OXCT1 (100546776).
Acetoacetyl-CoA <=> Acetoacetate. ATP + Acetoacetate + CoA <=> AMP + Diphosphate + Acetoacetyl-CoA (R01357, EC 6.2.1.16). Catalysed by acetoacetyl-CoA synthetase: AACS (100550304).
Cholesterol <=> Cholesterol sulfate. Cholesterol + Sulfate <=> Cholesterol sulfate + H2O (R08941, EC 3.1.6.2). Catalysed by steryl-sulfatase: STS (100542513).
Cholesterol <=> Cholesterol sulfate. Cholesterol + 3'-Phosphoadenylyl sulfate <=> Cholesterol sulfate + Adenosine 3',5'-bisphosphate (R08977, EC 2.8.2.2). Catalysed by alcohol sulfotransferase: 104915391, LOC104915586 (104915586), LOC104916553 (104916553).
Cholesterol <=> 7-Dehydrocholesterol. Cholesterol + Oxygen + NADH + H+ <=> 7-Dehydrocholesterol + NAD+ + 2 H2O (R11007, EC 1.14.19.21). Catalysed by cholesterol 7-desaturase: 104913710.
Cholesterol <=> 7-Dehydrocholesterol. Cholesterol + Oxygen + NADPH + H+ <=> 7-Dehydrocholesterol + NADP+ + 2 H2O (R11008, EC 1.14.19.21). Catalysed by cholesterol 7-desaturase: 104913710.
3alpha,7alpha-Dihydroxy-5beta-cholestane <=> 3alpha,7alpha,12alpha-Trihydroxy-5beta-cholestane. 3alpha,7alpha-Dihydroxy-5beta-cholestane + [Reduced NADPH---hemoprotein reductase] + Oxygen <=> 3alpha,7alpha,12alpha-Trihydroxy-5beta-cholestane + [Oxidized NADPH---hemoprotein reductase] + H2O (R07204, EC 1.14.14.139). Catalysed by sterol 12-alpha-hydroxylase: CYP8B1.
Episterol <=> 5,7,24(28)-Ergostatrienol. Episterol + 2 Ferrocytochrome b5 + Oxygen + 2 H+ <=> 5,7,24(28)-Ergostatrienol + 2 Ferricytochrome b5 + 2 H2O (R07505). Catalysed by Delta7-sterol 5-desaturase: SC5D.
24-Methylenecholesterol <=> 24-epi-Campesterol. 24-Methylenecholesterol + NADPH + H+ <=> 24-epi-Campesterol + NADP+ (R11096, EC 1.3.1.-). Catalysed by Delta24-sterol reductase: DHCR24.
beta-Alanine <=> beta-Alanyl-L-lysine. ATP + L-Lysine + beta-Alanine <=> ADP + Orthophosphate + beta-Alanyl-L-lysine (R00910, EC 6.3.2.11). Catalysed by carnosine synthase: CARNS1 (100548525).
beta-Alanine <=> Carnosine. ATP + L-Histidine + beta-Alanine <=> ADP + Orthophosphate + Carnosine (R01164, EC 6.3.2.11). Catalysed by carnosine synthase: CARNS1.
Carnosine <=> beta-Alanyl-N(pi)-methyl-L-histidine. S-Adenosyl-L-methionine + Carnosine <=> S-Adenosyl-L-homocysteine + beta-Alanyl-N(pi)-methyl-L-histidine (R02144, EC 2.1.1.22). Catalysed by carnosine N-methyltransferase: CARNMT1 (104915081); carnosine N-methyltransferase: HNMT (100541865).
beta-Alanine <=> Carnosine. Carnosine + H2O <=> beta-Alanine + L-Histidine (R01166, EC 3.4.13.18, 3.4.13.20). Catalysed by beta-Ala-His dipeptidase: CNDP1 (100541194); cytosolic nonspecific dipeptidase: CNDP2 (100541349).
beta-Alanine + N(pi)-Methyl-L-histidine <=> beta-Alanyl-N(pi)-methyl-L-histidine. ATP + N(pi)-Methyl-L-histidine + beta-Alanine <=> ADP + Orthophosphate + beta-Alanyl-N(pi)-methyl-L-histidine (R03286, EC 6.3.2.11). Catalysed by carnosine synthase: CARNS1.
beta-Alanine + N(pi)-Methyl-L-histidine <=> beta-Alanyl-N(pi)-methyl-L-histidine. beta-Alanyl-N(pi)-methyl-L-histidine + H2O <=> beta-Alanine + N(pi)-Methyl-L-histidine (R03288, EC 3.4.13.20). Catalysed by beta-Ala-His dipeptidase: CNDP1.
3-Oxopropanoate <=> beta-Alanine. beta-Alanine + 2-Oxoglutarate <=> 3-Oxopropanoate + L-Glutamate (R00908, EC 2.6.1.19). Catalysed by 4-aminobutyrate aminotransferase / (S)-3-amino-2-methylpropionate transaminase: ABAT.
Propanoyl-CoA <=> (S)-Methylmalonyl-CoA. (S)-Methylmalonyl-CoA <=> Propanoyl-CoA + CO2 (R00923, EC 4.1.1.-). Catalysed by ethylmalonyl-CoA/methylmalonyl-CoA decarboxylase: ECHDC1 (100546546), 104909791.
Methylmalonate <=> (R)-Methylmalonyl-CoA. Methylmalonate + CoA + ATP <=> (R)-Methylmalonyl-CoA + AMP + Diphosphate (R03383, EC 6.2.1.-). Catalysed by malonyl-CoA/methylmalonyl-CoA synthetase: ACSF3 (104913064).
Propanoyl-CoA <=> 2-Methylacetoacetyl-CoA. Propanoyl-CoA + Acetyl-CoA <=> CoA + 2-Methylacetoacetyl-CoA (R00927, EC 2.3.1.16). Catalysed by acetyl-CoA acyltransferase 2: ACAA2; acetyl-CoA acyltransferase: HADHB; acetyl-CoA acyltransferase 1: ACAA1.
Propanoyl-CoA <=> Enzyme N6-(S-propyldihydrolipoyl)lysine. Propanoyl-CoA + Enzyme N6-(dihydrolipoyl)lysine <=> CoA + Enzyme N6-(S-propyldihydrolipoyl)lysine (R10998, EC 2.3.1.168). Catalysed by 2-oxoisovalerate dehydrogenase E2 component (dihydrolipoyl transacylase): DBT.
2,5-Dichloro-4-oxohex-2-enedioate <=> 2,5-Dichloro-carboxymethylenebut-2-en-4-olide. 2,5-Dichloro-carboxymethylenebut-2-en-4-olide + H2O <=> 2,5-Dichloro-4-oxohex-2-enedioate (R06835, EC 3.1.1.45). Catalysed by carboxymethylenebutenolidase: 100538725, 100539497.
L-Glutamate <=> L-Glutamine. L-Glutamine + H2O <=> L-Glutamate + Ammonia (R00256, EC 3.5.1.2, 6.3.5.5). Catalysed by glutaminase: GLS (100545117); carbamoyl-phosphate synthase / aspartate carbamoyltransferase / dihydroorotase: CAD.
2-Oxoglutaramate <=> 2-Oxoglutarate. 2-Oxoglutaramate + H2O <=> 2-Oxoglutarate + Ammonia (R00269, EC 3.5.1.3). Catalysed by omega-amidase: NIT2 (100543506).
L-Glutamate <=> (S)-1-Pyrroline-5-carboxylate. (S)-1-Pyrroline-5-carboxylate + NAD+ + 2 H2O <=> L-Glutamate + NADH + H+ (R00707, EC 1.2.1.88). Catalysed by 1-pyrroline-5-carboxylate dehydrogenase: ALDH4A1.
2-Oxoglutarate <=> L-Glutamate. L-Glutamate + NAD+ + H2O <=> 2-Oxoglutarate + Ammonia + NADH + H+ (R00243, EC 1.4.1.3). Catalysed by glutamate dehydrogenase (NAD(P)+): GLUD1.
Glycine + 2-Oxoglutarate <=> Glyoxylate + L-Glutamate. Glycine + H2O + Oxygen <=> Glyoxylate + Ammonia + Hydrogen peroxide (R00366, EC 1.4.3.3). Catalysed by D-amino-acid oxidase: DAO (100538439).
Glyoxylate <=> Glycolate. Glycolate + NADP+ <=> Glyoxylate + NADPH + H+ (R00465, EC 1.1.1.79). Catalysed by glyoxylate/hydroxypyruvate reductase: GRHPR.
Glyoxylate <=> (4R)-4-Hydroxy-2-oxoglutarate. (4R)-4-Hydroxy-2-oxoglutarate <=> Pyruvate + Glyoxylate (R00471, EC 4.1.3.16). Catalysed by 4-hydroxy-2-oxoglutarate aldolase: HOGA1 (100548398).
(4R)-4-Hydroxy-2-oxoglutarate <=> L-erythro-4-Hydroxyglutamate. L-erythro-4-Hydroxyglutamate + 2-Oxoglutarate <=> (4R)-4-Hydroxy-2-oxoglutarate + L-Glutamate (R05052, EC 2.6.1.1). Catalysed by aspartate aminotransferase, cytoplasmic: GOT1; aspartate aminotransferase, mitochondrial: GOT2.
L-erythro-4-Hydroxyglutamate <=> L-1-Pyrroline-3-hydroxy-5-carboxylate. L-1-Pyrroline-3-hydroxy-5-carboxylate + NAD+ + 2 H2O <=> L-erythro-4-Hydroxyglutamate + NADH + H+ (R04444, EC 1.2.1.88). Catalysed by 1-pyrroline-5-carboxylate dehydrogenase: ALDH4A1.
L-erythro-4-Hydroxyglutamate <=> L-1-Pyrroline-3-hydroxy-5-carboxylate. L-1-Pyrroline-3-hydroxy-5-carboxylate + NADP+ + 2 H2O <=> L-erythro-4-Hydroxyglutamate + NADPH + H+ (R04445, EC 1.2.1.88). Catalysed by 1-pyrroline-5-carboxylate dehydrogenase: ALDH4A1.
L-erythro-4-Hydroxyglutamate <=> L-4-Hydroxyglutamate semialdehyde. L-erythro-4-Hydroxyglutamate + NADH + H+ <=> L-4-Hydroxyglutamate semialdehyde + NAD+ + H2O (R05051, EC 1.2.1.88). Catalysed by 1-pyrroline-5-carboxylate dehydrogenase: ALDH4A1.
L-Serine + Glyoxylate <=> Glycine + Hydroxypyruvate. L-Serine + Pyruvate <=> Hydroxypyruvate + L-Alanine (R00585, EC 2.6.1.51). Catalysed by alanine-glyoxylate transaminase / serine-glyoxylate transaminase / serine-pyruvate transaminase: AGXT.
Pyridoxine <=> Pyridoxine phosphate. ATP + Pyridoxine <=> ADP + Pyridoxine phosphate (R01909, EC 2.7.1.35). Catalysed by pyridoxine kinase: PDXK (100538664).
Pyridoxine <=> Pyridoxine phosphate. Pyridoxine + Orthophosphate <=> Pyridoxine phosphate + H2O (R01911, EC 3.1.3.74). Catalysed by pyridoxal phosphatase: PDXP (100539695); pyridoxal phosphate phosphatase PHOSPHO2: PHOSPHO2 (100542382).
Hydroxypyruvate <=> 2-Hydroxy-3-oxopropanoate (R01394, EC 5.3.1.22). Catalysed by hydroxypyruvate isomerase: HYI (100542541).
Glycine <=> L-2-Amino-3-oxobutanoic acid. Acetyl-CoA + Glycine <=> CoA + L-2-Amino-3-oxobutanoic acid (R00371, EC 2.3.1.29). Catalysed by glycine C-acetyltransferase: GCAT (100540315).
Glycine <=> L-Threonine. L-Threonine <=> Glycine + Acetaldehyde (R00751, EC 4.1.2.48). Catalysed by threonine aldolase: 100547437.
L-Threonine <=> L-2-Amino-3-oxobutanoic acid. L-Threonine + NAD+ <=> L-2-Amino-3-oxobutanoic acid + NADH + H+ (R01465, EC 1.1.1.103). Catalysed by threonine 3-dehydrogenase: 100544436.
L-Aspartate <=> N-Acetyl-L-aspartate. Acetyl-CoA + L-Aspartate <=> CoA + N-Acetyl-L-aspartate (R00487, EC 2.3.1.17). Catalysed by aspartate N-acetyltransferase: ASPNAT (100542220), NAT8L (116216607).
L-Aspartate <=> N-Acetyl-L-aspartate. N-Acetyl-L-aspartate + H2O <=> Acetate + L-Aspartate (R00488, EC 3.5.1.15). Catalysed by aspartoacylase: ASPA (100538648).
D-Aspartate <=> Oxaloacetate. D-Aspartate + H2O + Oxygen <=> Oxaloacetate + Ammonia + Hydrogen peroxide (R00359, EC 1.4.3.1). Catalysed by D-aspartate oxidase: DDO (100543452).
Acetate <=> Acetyl-CoA. Acetyl-CoA + H2O <=> CoA + Acetate (R00227, EC 3.1.2.1). Catalysed by acetyl-CoA hydrolase: ACOT12 (104915280).
Acetate <=> Acetyl adenylate. ATP + Acetate <=> Diphosphate + Acetyl adenylate (R00316, EC 6.2.1.1). Catalysed by acetyl-CoA synthetase: ACSS1, LOC100541607, ACSS2.
Acetyl adenylate <=> Acetyl-CoA. Acetyl adenylate + CoA <=> AMP + Acetyl-CoA (R00236, EC 6.2.1.1). Catalysed by acetyl-CoA synthetase: ACSS1, LOC100541607, ACSS2.
Acetaldehyde <=> Acetate. Acetaldehyde + NAD+ + H2O <=> Acetate + NADH + H+ (R00710, EC 1.2.1.3). Catalysed by aldehyde dehydrogenase (NAD+): ALDH3A2, ALDH2; aldehyde dehydrogenase family 9 member A1: ALDH9A1; aldehyde dehydrogenase family 7 member A1: ALDH7A1.
Acetaldehyde <=> Acetate. Acetaldehyde + NADP+ + H2O <=> Acetate + NADPH + H+ (R00711, EC 1.2.1.5). Catalysed by aldehyde dehydrogenase (NAD(P)+): 100548799, 100548954, 100549110.
Pyruvate <=> (R)-Lactate. (R)-Lactate + 2 Ferricytochrome c <=> Pyruvate + 2 Ferrocytochrome c + 2 H+ (R00197, EC 1.1.2.4). Catalysed by D-lactate dehydrogenase (cytochrome): LDHD (104913031).
Acetyl phosphate <=> Acetate. Acetyl phosphate + H2O <=> Acetate + Orthophosphate (R00317, EC 3.6.1.7). Catalysed by acylphosphatase: ACYP1 (100539505), ACYP2 (100544538).
Pyruvate <=> Acetyl-CoA. Pyruvate + CoA + NAD+ <=> Acetyl-CoA + CO2 + NADH + H+ (R00209, EC 1.2.1.104). Catalysed by pyruvate dehydrogenase E1 component subunit alpha: PDHA1 (100538565); pyruvate dehydrogenase E1 component subunit beta: PDHB (100545535); dihydrolipoyl dehydrogenase: DLD; pyruvate dehydrogenase E2 component (dihydrolipoyllysine-residue acetyltransferase): DLAT (100549645).
Pyruvate <=> (S)-Lactate. (S)-Lactate + NAD+ <=> Pyruvate + NADH + H+ (R00703, EC 1.1.1.27). Catalysed by L-lactate dehydrogenase: LDHB (100547460), LDHA (100550282).
Pyruvate <=> L-Cysteine. L-Cysteine + H2O <=> Hydrogen sulfide + Pyruvate + Ammonia (R00782, EC 4.4.1.1, 4.4.1.13). Catalysed by kynurenine---oxoglutarate transaminase / cysteine-S-conjugate beta-lyase / glutamine---phenylpyruvate transaminase: KYAT1, KYAT3; cystathionine gamma-lyase: CTH.
L-Cystine <=> Thiocysteine. L-Cystine + H2O <=> Pyruvate + Ammonia + Thiocysteine (R02408, EC 4.4.1.1, 4.4.1.13). Catalysed by kynurenine---oxoglutarate transaminase / cysteine-S-conjugate beta-lyase / glutamine---phenylpyruvate transaminase: KYAT1, KYAT3; cystathionine gamma-lyase: CTH.
L-Cysteate <=> 3-Sulfopyruvate. L-Cysteate + 2-Oxoglutarate <=> 3-Sulfopyruvate + L-Glutamate (R02433, EC 2.6.1.1). Catalysed by aspartate aminotransferase, cytoplasmic: GOT1; aspartate aminotransferase, mitochondrial: GOT2.
Pyruvate <=> Mercaptopyruvate. Mercaptopyruvate + Thioredoxin <=> Hydrogen sulfide + Pyruvate + Thioredoxin disulfide (R03105, EC 2.8.1.2). Catalysed by thiosulfate/3-mercaptopyruvate sulfurtransferase: TST (100538457), MPST (100546628).
Mercaptopyruvate <=> L-Cysteine. L-Cysteine + 2-Oxoglutarate <=> Mercaptopyruvate + L-Glutamate (R00895, EC 2.6.1.3). Catalysed by cysteine transaminase: CISD1 (100539709).
3-Sulfinylpyruvate <=> 3-Sulfino-L-alanine. 3-Sulfino-L-alanine + 2-Oxoglutarate <=> 3-Sulfinylpyruvate + L-Glutamate (R02619, EC 2.6.1.1). Catalysed by aspartate aminotransferase, cytoplasmic: GOT1; aspartate aminotransferase, mitochondrial: GOT2.
3-Sulfino-L-alanine <=> L-Cysteine. L-Cysteine + Oxygen <=> 3-Sulfino-L-alanine (R00893, EC 1.13.11.20). Catalysed by cysteine dioxygenase: CDO1 (100546165).

Name of this pathway: Metabolic pathways - Meleagris gallopavo (turkey)
KEGG pathway mgp01100
